AGORA 1.03 Prevotella loescheii DSM 19665 = JCM 12249 = ATCC 15930: Purine synthesis
Organism: Prevotella loescheii DSM 19665 = JCM 12249 = ATCC 15930
11 reactions and 9 genes.

1. adenylsuccinate lyase, EC 4.3.2.2
   N6-(1,2-Dicarboxyethyl)-AMP <-> AMP + Fumarate  (cytosol)
   Genes: 1122985.3.peg.659

2. adenylosuccinate lyase, EC 4.3.2.2
   (S)-2-[5-Amino-1-(5-phospho-D-ribosyl)imidazole-4-carboxamido]succinate <-> 5-Amino-1-(5-Phospho-D-ribosyl)imidazole-4-carboxamide + Fumarate  (cytosol)
   Genes: 1122985.3.peg.659

3. Phosphoribosylaminoimidazolecarboxamide Formyltransferase, EC 2.1.2.3
   10-Formyltetrahydrofolate + 5-Amino-1-(5-Phospho-D-ribosyl)imidazole-4-carboxamide <-> 5-Formamido-1-(5-phospho-D-ribosyl)imidazole-4-carboxamide + 5,6,7,8-Tetrahydrofolate  (cytosol)
   Genes: 1122985.3.peg.204

4. IMP Cyclohydrolase, EC 2.1.2.3, 3.5.4.10
   H2O + IMP <-> 5-Formamido-1-(5-phospho-D-ribosyl)imidazole-4-carboxamide  (cytosol)
   Genes: 1122985.3.peg.204

5. Glutamine Phosphoribosyldiphosphate Amidotransferase, EC 2.4.2.14
   L-glutamine + H2O + 5-Phospho-alpha-D-ribose 1-diphosphate -> L-glutamate(1-) + Diphosphate + 5-Phospho-beta-D-ribosylamine  (cytosol)
   Genes: 1122985.3.peg.1117

6. phosphoribosylglycinamide synthetase
   ATP + Glycine + 5-Phospho-beta-D-ribosylamine -> ADP + N1-(5-Phospho-D-ribosyl)glycinamide + H+ + phosphate  (cytosol)
   Genes: 1122985.3.peg.464

7. phosphoribosylglycinamide formyltransferase, irreversible
   10-Formyltetrahydrofolate + N1-(5-Phospho-D-ribosyl)glycinamide -> N2-Formyl-N1-(5-phospho-D-ribosyl)glycinamide + H+ + 5,6,7,8-Tetrahydrofolate  (cytosol)
   Genes: 1122985.3.peg.339

8. Phosphoribosylformylglycinamidine Synthase, EC 6.3.5.3
   ATP + N2-Formyl-N1-(5-phospho-D-ribosyl)glycinamide + L-glutamine + H2O -> ADP + 2-(Formamido)-N1-(5-phospho-D-ribosyl)acetamidine + L-glutamate(1-) + H+ + phosphate  (cytosol)
   Genes: 1122985.3.peg.1069

9. phosphoribosylaminoimidazole synthase, EC 6.3.3.1
   ATP + 2-(Formamido)-N1-(5-phospho-D-ribosyl)acetamidine -> ADP + 5-amino-1-(5-phospho-D-ribosyl)imidazole + 2 H+ + phosphate  (cytosol)
   Genes: 1122985.3.peg.1450

10. Phosphoribosylaminoimidazole carboxylase
   5-amino-1-(5-phospho-D-ribosyl)imidazole + ATP + Bicarbonate -> 5-amino-1-(5-phospho-D-ribosyl)imidazole-4-carboxylate + ADP + H+ + phosphate  (cytosol)
   Genes: 1122985.3.peg.1497

11. phosphoribosylaminoimidazolesuccinocarboxamide synthase, EC 6.3.2.6
   5-amino-1-(5-phospho-D-ribosyl)imidazole-4-carboxylate + L-aspartate(1-) + ATP -> (S)-2-[5-Amino-1-(5-phospho-D-ribosyl)imidazole-4-carboxamido]succinate + ADP + H+ + phosphate  (cytosol)
   Genes: 1122985.3.peg.1447

Genes: 1122985.3.peg.659, 1122985.3.peg.204, 1122985.3.peg.1497, 1122985.3.peg.339, 1122985.3.peg.1117, 1122985.3.peg.464, 1122985.3.peg.1450, 1122985.3.peg.1447, 1122985.3.peg.1069